One subsystem of Bacillus_subtilis_subsp._subtilis_str._168_SEED_model (yw595/SEED), a genome-scale metabolic model of Bacillus subtilis subsp. subtilis str. 168: 20 reactions and 23 genes.
The model file names no subsystems; reactions are grouped by the subsystem or pathway that their identifiers have in BiGG, VMH, KEGG or MetaCyc, so a group may be only a fragment of its pathway.

reaction | equation | compartment | EC | gene rule | PMID
2,5-dioxopentanoate:NADP+ 5-oxidoreductase | H2O + NADP + 2,5-Dioxopentanoate <=> NADPH + 2-Oxoglutarate + 2 H+ | cytosol | 1.2.1.26 | peg.248 | -
D-Xylose ketol-isomerase | Xylose <=> D-Lyxulose | cytosol | 5.3.1.5 | peg.1764 | -
ATP:D-xylulose 5-phosphotransferase | ATP + D-Lyxulose <=> ADP + D-Xylulose5-phosphate | cytosol | 2.7.1.17 | peg.1765 | -
L-ribulose-5-phosphate 4-epimerase | L-ribulose-5-phosphate <=> D-Xylulose5-phosphate | cytosol | 5.1.3.4 | peg.2881 | -
D-Lyxose ketol-isomerase | D-Lyxulose <=> D-Lyxose | cytosol | 5.3.1.15 | peg.420 | -
D-Galacturonate ketol-isomerase | D-Galacturonate <=> D-Tagaturonate | cytosol | 5.3.1.12 | peg.1231 | -
D-Altronate:NAD+ 3-oxidoreductase | NAD + D-Altronate <=> NADH + H+ + D-Tagaturonate | cytosol | 1.1.1.58 | peg.1239 | -
D-Altronate hydro-lyase | D-Altronate => H2O + 2-keto-3-deoxygluconate | cytosol | 4.2.1.7 | peg.1240 | -
2-Dehydro-3-deoxy-D-gluconate:NAD+ 5-oxidoreductase | NAD + 2-keto-3-deoxygluconate <=> NADH + H+ + 2,5-Diketo-3-deoxy-D-gluconate | cytosol | 1.1.1.125 | peg.2219 | -
5-Dehydro-4-deoxy-D-glucuronate ketol-isomerase | 5-Dehydro-4-deoxy-D-glucuronate <=> 2,5-Diketo-3-deoxy-D-gluconate | cytosol | 5.3.1.17 | peg.2218 | -
D-mannonate hydro-lyase | D-Mannonate => H2O + 2-keto-3-deoxygluconate | cytosol | 4.2.1.8 | peg.1235 | -
ATP:D-ribulose 5-phosphotransferase | ATP + D-Ribulose <=> ADP + D-Ribulose5-phosphate | cytosol | 2.7.1.16 | peg.2882 | -
D-Glucuronate ketol-isomerase | Glucuronate <=> D-Fructuronate | cytosol | 5.3.1.12 | peg.1231 | -
D-Mannonate:NAD+ 5-oxidoreductase | NAD + D-Mannonate <=> NADH + H+ + D-Fructuronate | cytosol | 1.1.1.57 | peg.1236 | -
ATP:L-rhamnulose 1-phosphotransferase | ATP + L-Lyxulose <=> ADP + L-Xylulose 1-phosphate | cytosol | 2.7.1.5 | peg.3123 | -
UTP:alpha-D-glucose-1-phosphate uridylyltransferase | UTP + Glucose-1-phosphate <=> PPi + UDP-glucose | cytosol | 2.7.7.9 | (peg.1821) or (peg.3088) or (peg.3576) or (peg.3573) | -
UDPglucose:NAD+ oxidoreductase | H2O + 2 NAD + UDP-glucose <=> 2 NADH + 3 H+ + UDPglucuronate | cytosol | 1.1.1.22 | (peg.3564) or (peg.3089) or (peg.3630) | -
L-Arabitol:NAD+ 1-oxidoreductase | NAD + L-Lyxitol <=> NADH + H+ + L-Arabinose | cytosol | 1.1.1.21 | GROWMATCH | -
L-Arabinose ketol-isomerase | L-Arabinose <=> L-Ribulose | cytosol | 5.3.1.4 | peg.2883 | -
ATP:L-ribulose 5-phosphotransferase | ATP + L-Ribulose <=> ADP + L-ribulose-5-phosphate | cytosol | 2.7.1.16 | peg.2882 | -

Subsystem: Pentose and glucuronate interconversions